PURINE METABOLISM in an organism or community that the file does not name
Subsystem of reduced_model_S34 (LewisLabUCSD/iCHO3K), a genome-scale metabolic model of an organism or community that the file does not name. It holds 37 reactions and 33 genes.

1. ATP/AMP transport, peroxisomal
   atp c10h12n5o13p3 [cytosol] + amp c10h12n5o7p [peroxisome] <=> amp c10h12n5o7p [cytosol] + atp c10h12n5o13p3 [peroxisome]
   Genes: Slc25a17

2. Adenosine 5-monophosphate phosphohydrolase (mitochondrial), EC 3.1.3.5
   h2o + amp c10h12n5o7p => phosphate + adenosine  (mitochondrion)
   Genes: Nt5c2 or Nt5c1a or Nt5c3a or Nt5c or Nt5e or Nt5c1b or Nt5m

3. 2',3'-Cyclic AMP 3'-nucleotidohydrolase (lysosomal)
   h2o + 2',3'-Cyclic AMP => H+ + 3'-amp(2-)  (lysosome)
   Genes: Cnp

4. 3'-nucleotidase (AMP), lysosome, EC 3.1.3.6
   h2o + 3'-amp(2-) => phosphate + adenosine  (lysosome)
   Genes: Acp2 or Acp3 or Acp6 or Acp5 or Acp4

5. Adenosine deaminase, EC 3.5.4.4
   H+ + h2o + adenosine => ammonium + inosine  (cytosol)
   Genes: Ada

6. purine-nucleoside phosphorylase (Inosine), EC 2.4.2.1, 2.4.2.15
   phosphate + inosine <=> alpha-d-ribose 1-phosphate + hypoxanthine  (cytosol)
   Genes: Pnp

7. purine-nucleoside phosphorylase (Deoxyinosine), EC 2.4.2.1, 2.4.2.4
   phosphate + deoxyinosine <=> 2-deoxy-d-ribose 1-phosphate + hypoxanthine  (cytosol)
   Genes: Pnp

8. purine-nucleoside phosphorylase (Deoxyadenosine), EC 2.4.2.1
   phosphate + deoxyadenosine <=> adenine + 2-deoxy-d-ribose 1-phosphate  (cytosol)
   Genes: Pnp

9. purine-nucleoside phosphorylase (Deoxyguanosine), EC 2.4.2.1, 2.4.2.4
   phosphate + deoxyguanosine <=> 2-deoxy-d-ribose 1-phosphate + guanine  (cytosol)
   Genes: Pnp

10. purine-nucleoside phosphorylase (Guanosine), EC 2.4.2.1, 2.4.2.15
   phosphate + guanosine <=> alpha-d-ribose 1-phosphate + guanine  (cytosol)
   Genes: Pnp

11. xanthine oxidase (hypoxanthine), EC 1.17.3.2
   h2o + o2 + hypoxanthine => hydrogen peroxide + xanthine  (cytosol)
   Genes: Xdh

12. xanthine dehydrogenase, EC 1.17.1.4
   h2o + NAD+ + xanthine => H+ + NADH + urate c5h4n4o3  (cytosol)
   Genes: Xdh

13. RE2888
   hydrogen peroxide + urate c5h4n4o3 <=> urea ch4n2o + alloxan  (cytosol)
   Genes: Tpo or Prdx6

14. xanthine  oxidase, EC 1.17.3.2
   h2o + o2 + xanthine => hydrogen peroxide + urate c5h4n4o3  (cytosol)
   Genes: Xdh

15. Adenosine deaminase, extracellular, EC 3.5.4.4
   H+ + h2o + adenosine => ammonium + inosine  (extracellular space)
   Genes: Ada

16. glutamine phosphoribosyldiphosphate amidotransferase, EC 2.4.2.14
   h2o + l-glutamine + 5-phospho-alpha-d-ribose 1-diphosphate => diphosphate + l-glutamate(1-) + 5-phospho-beta-d-ribosylamine  (cytosol)
   Genes: Ppat

17. phosphoribosylglycinamide synthase, EC 6.3.4.13
   atp c10h12n5o13p3 + glycine + 5-phospho-beta-d-ribosylamine => H+ + phosphate + adp c10h12n5o10p2 + n1-(5-phospho-d-ribosyl)glycinamide  (cytosol)
   Genes: Gart

18. phosphoribosylglycinamide formyltransferase, EC 2.1.2.2
   10-formyltetrahydrofolate + n1-(5-phospho-d-ribosyl)glycinamide => H+ + 5,6,7,8-tetrahydrofolate + n2-formyl-n1-(5-phospho-d-ribosyl)glycinamide  (cytosol)
   Genes: Gart

19. phosphoribosylformylglycinamidine synthase, EC 6.3.5.3
   atp c10h12n5o13p3 + h2o + l-glutamine + n2-formyl-n1-(5-phospho-d-ribosyl)glycinamide => H+ + l-glutamate(1-) + phosphate + adp c10h12n5o10p2 + 2-(formamido)-n1-(5-phospho-d-ribosyl)acetamidine  (cytosol)
   Genes: Pfas

20. 2-(Formamido)-N1-(5-phosphoribosyl)acetamidine cyclo-ligase (ADP-forming) Purine metabolism EC:6.3.3.1
   atp c10h12n5o13p3 + 2-(formamido)-n1-(5-phospho-d-ribosyl)acetamidine => 2 H+ + phosphate + adp c10h12n5o10p2 + 5-amino-1-(5-phospho-d-ribosyl)imidazole  (cytosol)
   Genes: Gart

21. phosphoribosylaminoimidazole carboxylase, EC 4.1.1.21
   co2 + 5-amino-1-(5-phospho-d-ribosyl)imidazole <=> H+ + 5-amino-1-(5-phospho-d-ribosyl)imidazole-4-carboxylate  (cytosol)
   Genes: Paics

22. phosphoribosylaminoimidazolesuccinocarboxamide synthase
   l-aspartate(1-) + atp c10h12n5o13p3 + 5-amino-1-(5-phospho-d-ribosyl)imidazole-4-carboxylate <=> H+ + phosphate + adp c10h12n5o10p2 + (s)-2-[5-amino-1-(5-phospho-d-ribosyl)imidazole-4-carboxamido]succinate  (cytosol)
   Genes: Paics

23. adenylosuccinate lyase
   (s)-2-[5-amino-1-(5-phospho-d-ribosyl)imidazole-4-carboxamido]succinate => fumarate + 5-amino-1-(5-phospho-d-ribosyl)imidazole-4-carboxamide  (cytosol)
   Genes: Adsl

24. phosphoribosylaminoimidazolecarboxamide formyltransferase, EC 2.1.2.3
   5-amino-1-(5-phospho-d-ribosyl)imidazole-4-carboxamide + 10-formyltetrahydrofolate <=> 5,6,7,8-tetrahydrofolate + 5-formamido-1-(5-phospho-d-ribosyl)imidazole-4-carboxamide  (cytosol)
   Genes: Atic

25. IMP cyclohydrolase, EC 2.1.2.3, 3.5.4.10
   5-formamido-1-(5-phospho-d-ribosyl)imidazole-4-carboxamide => h2o + imp c10h11n4o8p  (cytosol)
   Genes: Atic

26. 5'-nucleotidase (IMP), EC 3.1.3.5, 3.1.3.99
   h2o + imp c10h11n4o8p => phosphate + inosine  (cytosol)
   Genes: Nt5c2 or Nt5c1b or Nt5c1a or Nt5c3a or Nt5e

27. NADH:Guanosine-5-Phosphate Oxidoreductase (Deaminating)
   ammonium + NADP+ + imp c10h11n4o8p <=> 2 H+ + NADPH + gmp c10h12n5o8p  (cytosol)
   Genes: Gmpr2 or Gmpr

28. 5'-nucleotidase (dAMP), lysosome, EC 3.1.3.5, 3.1.3.89
   h2o + damp(2-) => phosphate + 2-deoxyadenosine  (lysosome)
   Genes: Acp2 or Acp3 or Acp6 or Acp5

29. 5'-nucleotidase (AMP), lysosome, EC 3.1.3.5
   h2o + amp c10h12n5o7p => phosphate + adenosine  (lysosome)
   Genes: Acp2 or Acp3 or Acp6 or Acp5

30. 5'-nucleotidase (dGMP), lysosomal, EC 3.1.3.5, 3.1.3.89
   h2o + DGMP => phosphate + deoxyguanosine  (lysosome)
   Genes: Acp2 or Acp3 or Acp6 or Acp5

31. 5'-nucleotidase (GMP), lysosome, EC 3.1.3.5
   h2o + gmp c10h12n5o8p => phosphate + guanosine  (lysosome)
   Genes: Acp2 or Acp3 or Acp6 or Acp5

32. Pyrophosphate phosphohydrolase EC:3.6.1.1
   h2o + diphosphate => H+ + 2 phosphate  (peroxisome)
   Genes: Ppa1 or Lhpp or LOC100756805

33. AMP:pyrophosphate phosphoribosyltransferase Purine metabolism EC:2.4.2.7, EC 2.4.2.8
   diphosphate + amp c10h12n5o7p <=> adenine + 5-phospho-alpha-d-ribose 1-diphosphate  (extracellular space)
   Genes: Hprt1 and Aprt

34. Guanosine 5-triphosphate pyrophosphohydrolase Purine metabolism EC:3.6.1.19
   h2o + gtp c10h12n5o14p3 => H+ + diphosphate + gmp c10h12n5o8p  (cytosol)
   Genes: Itpa

35. xanthine oxidase, EC 1.17.3.2
   h2o + o2 + hypoxanthine => hydrogen peroxide + xanthine  (peroxisome)
   Genes: Xdh

36. xanthine dehydrogenase, peroxisomal, EC 1.17.1.4
   h2o + NAD+ + xanthine => H+ + NADH + urate c5h4n4o3  (peroxisome)
   Genes: Xdh

37. xanthine oxidase,peroxisomal, EC 1.17.3.2
   h2o + o2 + xanthine => hydrogen peroxide + urate c5h4n4o3  (peroxisome)
   Genes: Xdh

Genes: Slc25a17, Gart, Nt5c2, Nt5c1a, Nt5c3a, Nt5c, Nt5e, Nt5c1b, Nt5m, Cnp, Acp2, Acp3, Acp6, Acp5, Acp4, Ada, Adsl, Atic, Paics, Ppat, Pfas, Pnp, Ppa1, Lhpp, LOC100756805, Hprt1, Aprt, Itpa, Gmpr2, Gmpr, Tpo, Prdx6, Xdh